Pantothenate and CoA metabolism in Homo sapiens
Subsystem of blankName (QuantitativeBiology/ai-hackathon-humangem), a genome-scale metabolic model of Homo sapiens. It holds 25 reactions and 13 genes.

1. ATP:pantothenate 4'-phosphotransferase (MAR04715), EC 2.7.1.33, 2.7.1.34
   ATP + pantetheine -> ADP + H+ + phosphopantetheine  (mitochondria)
   Genes: PANK3 or PANK2 or PANK1
   Evidence: PMID 13163064, 15105273, 15659606

2. [Acyl-carrier-protein] 4'-pantetheine-phosphohydrolase (MAR04499), EC 3.1.4.14
   H+ + mitoApo-[ACP] + phosphopantetheine -> H2O + mitoACP  (mitochondria)
   Evidence: PMID 5553404, 5671058

3. ATP:pantetheine-4'-phosphate adenylyltransferase (MAR04734), EC 2.7.7.3
   ATP + H+ + phosphopantetheine -> dephospho-CoA + PPi  (mitochondria)
   Genes: COASY
   Evidence: PMID 11923312, 11994049, 13163064, 15893380

4. ATP:dephospho-CoA 3'-phosphotransferase (MAR04058), EC 2.7.1.24
   ATP + dephospho-CoA -> ADP + CoA + H+  (mitochondria)
   Genes: COASY
   Evidence: PMID 11923312, 11994049, 13163064, 15893380

5. ATP:pantothenate 4'-phosphotransferase (MAR04731), EC 2.7.1.33
   (R)-4-phosphopantothenoyl-cysteine + ADP + H+ <-> ATP + N-pantothenoylcysteine  (mitochondria)
   Genes: PANK3 or PANK2 or PANK1
   Evidence: PMID 10625688, 13630913, 15105273, 15659606, 16040613

6. N-[(R)-4'-Phosphopantothenoyl]-L-cysteine carboxy-lyase (MAR04733), EC 4.1.1.36
   (R)-4-phosphopantothenoyl-cysteine + H+ -> CO2 + phosphopantetheine  (mitochondria)
   Genes: PPCDC
   Evidence: PMID 11923312, 13630913, 15893380, 4459135, 6061681

7. MAR07731, EC 3.1.3.2
   CoA + H2O -> dephospho-CoA + Pi  (lysosome)
   Genes: ACP2

8. Pantothenate Kinase, Mitochondrial (MAR01634), EC 2.7.1.33
   ATP + pantothenate -> ADP + H+ + D-4-phosphopantothenate  (mitochondria)
   Genes: PANK2
   Evidence: PMID 11479594, 11923312, 12554685

9. Lysosomal Acid Phosphorylase (CoA) (MAR08978)
   H2O + CoA -> Pi + dephospho-CoA  (extracellular)

10. Pyrophasphatase (Dephospho Coenzyme A, Extracellular) (MAR08204)
   H2O + dephospho-CoA -> AMP + 2 H+ + phosphopantetheine  (extracellular)

11. Phosphatase, Extracellular (MAR08984)
   H2O + phosphopantetheine -> Pi + pantetheine  (extracellular)

12. ATP:dephospho-CoA 3'-phosphotransferase (MAR03871), EC 2.7.1.24
   ATP + dephospho-CoA -> ADP + CoA + H+  (cytosol)
   Genes: COASY
   Evidence: PMID 11923312, 11994049, 13163064, 15893380

13. [Acyl-carrier-protein] 4'-pantetheine-phosphohydrolase (MAR04498), EC 3.1.4.14
   [ACP] + H2O -> apo-[ACP] + H+ + phosphopantetheine  (cytosol)
   Evidence: PMID 220505, 5671058

14. CoA:apo-[acyl-carrier-protein] pantetheinephosphotransferase (MAR04500), EC 2.7.8.-
   apo-[ACP] + CoA -> [ACP] + H+ + PAP  (cytosol)
   Genes: AASDHPPT
   Evidence: PMID 12815048, 4561013

15. N-[(R)-4'-Phosphopantothenoyl]-L-cysteine carboxy-lyase (MAR04725), EC 4.1.1.36
   (R)-4-phosphopantothenoyl-cysteine + H+ <-> CO2 + phosphopantetheine  (cytosol)
   Genes: PPCDC
   Evidence: PMID 11923312, 13630913, 15893380, 4459135, 6061681

16. ATP:pantetheine-4'-phosphate adenylyltransferase (MAR04727), EC 2.7.7.3
   ATP + H+ + phosphopantetheine -> dephospho-CoA + PPi  (cytosol)
   Genes: COASY
   Evidence: PMID 11923312, 11994049, 13163064, 15893380

17. Dephospho-CoA nucleotidohydrolase (MAR04732), EC 3.6.1.9
   dephospho-CoA + H2O -> AMP + 2 H+ + phosphopantetheine  (cytosol)
   Genes: ENPP3 or ENPP1
   Evidence: PMID 11579996, 11946484

18. pantetheine-4'-phosphate phosphohydrolase (MAR08792)
   H2O + phosphopantetheine -> pantetheine + Pi  (cytosol)
   Genes: PANK4

19. ATP:pantothenate 4'-phosphotransferase (MAR04714), EC 2.7.1.33, 2.7.1.34
   ATP + pantetheine -> ADP + H+ + phosphopantetheine  (cytosol)
   Genes: PANK3 or PANK2 or PANK1
   Evidence: PMID 13163064, 15105273, 15659606

20. (R)-pantetheine amidohydrolase (MAR04717), EC 3.5.1.92
   H2O + pantetheine <-> cysteamine + pantothenate  (cytosol)
   Genes: VNN1 or VNN2
   Evidence: PMID 13163064

21. ATP:pantothenate 4'-phosphotransferase (MAR04718), EC 2.7.1.33
   ATP + pantothenate -> ADP + D-4-phosphopantothenate + H+  (cytosol)
   Genes: PANK3 or PANK2 or PANK1
   Evidence: PMID 10625688, 11923312, 13630913, 15105273, 15659606, 15893380, 16040613, 17242360, 2995137, 2999132, 4337331, 7084227

22. (R)-4'-phosphopantothenate:L-cysteine ligase (MAR04723), EC 6.3.2.5
   CTP + cysteine + D-4-phosphopantothenate -> (R)-4-phosphopantothenoyl-cysteine + CMP + H+ + PPi  (cytosol)
   Genes: PPCS
   Evidence: PMID 11923312, 12906824, 15893380

23. ATP:pantothenate 4'-phosphotransferase (MAR04730), EC 2.7.1.33
   (R)-4-phosphopantothenoyl-cysteine + ADP + H+ <-> ATP + N-pantothenoylcysteine  (cytosol)
   Genes: PANK3 or PANK2 or PANK1
   Evidence: PMID 10625688, 13630913, 15105273, 15659606, 16040613

24. N-((R)-Pantothenoyl)-L-cysteine carboxy-lyase (MAR04716), EC 4.1.1.30
   H+ + N-pantothenoylcysteine -> CO2 + pantetheine  (cytosol)
   Evidence: PMID 13163064

25. Phosphopantothenate-Cysteine Ligase (MAR11416), EC 3.1.3.4
   ATP + cysteine + D-4-phosphopantothenate -> (R)-4-phosphopantothenoyl-cysteine + AMP + H+ + PPi  (cytosol)
   Genes: PPCS

Genes: COASY, AASDHPPT, PANK3, PANK2, PANK1, VNN1, VNN2, PPCS, PPCDC, ENPP3, ENPP1, ACP2, PANK4